# Cardiolipin Biosynthesis CL(i-12:0/i-16:0/i-16:0/18:2(9Z,11Z)) (SMP0052534, PW053442)

Organism: Homo sapiens
Category: Disease

## Reactions
1. NADH + Dihydroxyacetone phosphate + Hydrogen Ion => NAD + Glycerol 3-phosphate; catalyst: Glycerol-3-phosphate dehydrogenase [NAD(+)], cytoplasmic (GPD1)
2. Isododecanoyl-CoA + Glycerol 3-phosphate => Coenzyme A + LPA(i-12:0/0:0); catalyst: Glycerol-3-phosphate acyltransferase 1, mitochondrial (GPAM)
3. LPA(i-12:0/0:0) + Isohexadecanoyl-CoA => Coenzyme A + PA(i-12:0/i-16:0); catalyst: 1-acyl-sn-glycerol-3-phosphate acyltransferase epsilon (AGPAT5)
4. Cytidine triphosphate + PA(i-12:0/i-16:0) => CDP-DG(i-12:0/i-16:0) + Pyrophosphate; catalyst: Phosphatidate cytidylyltransferase 2 (CDS2); EC 2.7.7.41
5. CDP-DG(i-12:0/i-16:0) + Glycerol 3-phosphate => Cytidine monophosphate + PGP(i-12:0/i-16:0); catalyst: CDP-diacylglycerol--glycerol-3-phosphate 3-phosphatidyltransferase, mitochondrial (PGS1); EC 2.7.8.5
6. Water + PGP(i-12:0/i-16:0) => PG(i-12:0/i-16:0) + Phosphate; catalyst: Phosphatidylglycerophosphatase and protein-tyrosine phosphatase 1 (PTPMT1)
7. CDP-DG(i-16:0/18:2(9Z,11Z)) + PG(i-12:0/i-16:0) => CL(i-12:0/i-16:0/i-16:0/18:2(9Z,11Z)) + Cytidine monophosphate; catalyst: Cardiolipin synthase (CRLS1)

## Linked pathways
Glycolysis via Dihydroxyacetone phosphate

## Proteins
Phosphatidate cytidylyltransferase 2 (CDS2, O95674); Cardiolipin synthase (CRLS1, Q9UJA2); CDP-diacylglycerol--glycerol-3-phosphate 3-phosphatidyltransferase, mitochondrial (PGS1, Q32NB8); Glycerol-3-phosphate acyltransferase 1, mitochondrial (GPAM, Q9HCL2); Glycerol-3-phosphate dehydrogenase [NAD(+)], cytoplasmic (GPD1, P21695); Phosphatidylglycerophosphatase and protein-tyrosine phosphatase 1 (PTPMT1, Q8WUK0); 1-acyl-sn-glycerol-3-phosphate acyltransferase epsilon (AGPAT5, Q9NUQ2)

## Metabolites
CDP-DG(i-12:0/i-16:0); CDP-DG(i-16:0/18:2(9Z,11Z)); CL(i-12:0/i-16:0/i-16:0/18:2(9Z,11Z)); Coenzyme A; Cytidine monophosphate; Cytidine triphosphate; Dihydroxyacetone phosphate; Glycerol 3-phosphate; Hydrogen Ion; Isododecanoyl-CoA; Isohexadecanoyl-CoA; LPA(i-12:0/0:0); NAD; NADH; PA(i-12:0/i-16:0); PG(i-12:0/i-16:0); PGP(i-12:0/i-16:0); Phosphate; Pyrophosphate; Water

## Summary
Cardiolipin (CL) is an important component of the inner mitochondrial membrane where it constitutes about 20% of the total lipid composition. It is essential for the optimal function of numerous enzymes that are involved in mitochondrial energy metabolism. (Wikipedia) Cardiolipin biosynthesis occurs mainly in the mitochondria, but there also exists an alternative synthesis route for CDP-diacylglycerol that takes place in the endoplasmic reticulum. This second route may supplement this pathway. All membrane-localized enzymes are coloured dark green in the image. First, dihydroxyacetone phosphate (or glycerone phosphate) from glycolysis is used by the cytosolic enzyme glycerol-3-phosphate dehydrogenase [NAD(+)] to synthesize sn-glycerol 3-phosphate. Second, the mitochondrial outer membrane enzyme glycerol-3-phosphate acyltransferase esterifies an acyl-group to the sn-1 position of sn-glycerol 3-phosphate to form 1-acyl-sn-glycerol 3-phosphate (lysophosphatidic acid or LPA). Third, the enzyme 1-acyl-sn-glycerol-3-phosphate acyltransferase converts LPA into phosphatidic acid (PA or 1,2-diacyl-sn-glycerol 3-phosphate) by esterifying an acyl-group to the sn-2 position of the glycerol backbone. PA is then transferred to the inner mitochondrial membrane to continue cardiolipin synthesis. Fourth, magnesium-dependent phosphatidate cytidylyltransferase catalyzes the conversion of PA into CDP-diacylglycerol. Fifth, CDP-diacylglycerol--glycerol-3-phosphate 3-phosphatidyltransferase synthesizes phosphatidylglycerophosphate (PGP). Sixth, phosphatidylglycerophosphatase and protein-tyrosine phosphatase dephosphorylates PGP to form phosphatidylglycerol (PG). Last, cardiolipin synthase catalyzes the synthesis of cardiolipin by transferring a phosphatidyl group from a second CDP-diacylglycerol to PG. It requires a divalent metal cation cofactor. Newly synthesized cardiolipins undergo remodeling, a process carried out by the enzyme tafazzin. A mutated tafazzin gene disrupts this post-synthetic remodeling and causes Barth syndrome (BTHS), an X-linked human disease (PMID: 16973164). BTHS patients seem to lack acyl specificity and consequently, many potential cardiolipin species can exist (PMID: 16226238).

## References
PMID 16678169, PMID 21173190, PMID 22409430, PMID 18238778, PMID 16460752, PMID 24549054, PMID 7772607, PMID 14702039, PMID 17974005